Oxidative phosphorylation - Xanthomonas campestris pv. campestris 8004
KEGG pathway xcb00190
Organism: Xanthomonas campestris pv. campestris 8004 (Prokaryotes > Bacteria > other Gammaproteobacteria > Xanthomonas)
Projected from a reference pathway through KEGG orthologs, so not all of it need apply to this organism.
Class: Metabolism > Energy metabolism

[Reactions]
- Succinate + Quinone => Fumarate + Hydroquinone. Quinone + Succinate <=> Hydroquinone + Fumarate (R02164, EC 1.3.5.1). Catalysed by succinate dehydrogenase flavoprotein subunit: XC_1983; succinate dehydrogenase iron-sulfur subunit: XC_1985; succinate dehydrogenase cytochrome b subunit: XC_1981; succinate dehydrogenase membrane anchor subunit: XC_1982.
- Ubiquinone + NADH + H+ => Ubiquinol + NAD+. Ubiquinone + NADH + H+ + 4 H+ <=> Ubiquinol + NAD+ + 4 H+ (R11945, EC 7.1.1.2). Catalysed by NADH-quinone oxidoreductase subunit A: XC_1589; NADH-quinone oxidoreductase subunit B: XC_1590; NADH-quinone oxidoreductase subunit C: XC_1591; NADH-quinone oxidoreductase subunit D: XC_1592; NADH-quinone oxidoreductase subunit E: XC_1593; NADH-quinone oxidoreductase subunit F: XC_1594; NADH-quinone oxidoreductase subunit G: XC_1595; NADH-quinone oxidoreductase subunit H: XC_1596; NADH-quinone oxidoreductase subunit I: XC_1597; NADH-quinone oxidoreductase subunit J: XC_1598; NADH-quinone oxidoreductase subunit K: XC_1599; NADH-quinone oxidoreductase subunit L: XC_1600; NADH-quinone oxidoreductase subunit M: XC_1601; NADH-quinone oxidoreductase subunit N: XC_1602.

[Other genes on the map]
- XC_3841: NADH dehydrogenase [K03885; EC 1.6.5.9]
- XC_1792: ubiquinol cytochrome C oxidoreductase, iron-sulfur subunit [K00411; EC 7.1.1.8]
- XC_1793: ubiquinol cytochrome C oxidoreductase, cytochrome B subunit [K00412]
- XC_1794: ubiquinol cytochrome C oxidoreductase, cytochrome C1 subunit [K00413]
- XC_3896: cytochrome C oxidase assembly factor [K02257; EC 2.5.1.141]
- XC_3081: cytochrome O ubiquinol oxidase subunit IV [K02300]
- XC_3901: cytochrome C oxidase subunit III [K02276; EC 7.1.1.9]
- XC_3904: cytochrome C oxidase subunit I [K02274; EC 7.1.1.9]
- XC_3905: cytochrome C oxidase subunit II [K02275; EC 7.1.1.9]
- XC_3902: cytochrome C oxidase assembly protein ctaG [K02258]
- XC_3897: conserved hypothetical protein [K02259; EC 1.17.99.9]
- XC_3082: cytochrome O ubiquinol oxidase subunit III [K02299]
- XC_3083: cytochrome O ubiquinol oxidase subunit I [K02298; EC 7.1.1.3]
- XC_3084: cytochrome O ubiquinol oxidase subunit II [K02297; EC 7.1.1.3]
- XC_1885: cytochrome D ubiquinol oxidase subunit I [K00425; EC 7.1.1.7]
- XC_3762: cyanide insensitive terminal oxidase [K00425; EC 7.1.1.7]
- XC_1454: cytochrome D oxidase subunit A [K00425; EC 7.1.1.7]
- XC_1300: quinol oxidase, subunit I [K00425; EC 7.1.1.7]
- XC_1884: cytochrome D ubiquinol oxidase subunit II [K00426; EC 7.1.1.7]
- XC_3763: cyanide insensitive terminal oxidase [K00426; EC 7.1.1.7]
- XC_1455: cytochrome D oxidase subunit B [K00426; EC 7.1.1.7]
- XC_1301: quinol oxidase, subunit II [K00426; EC 7.1.1.7]
- XC_1883: conserved hypothetical protein [K00424; EC 7.1.1.7]
- XC_2564: cytochrome C2 [K08738]
- XC_3680: ATP synthase alpha chain [K02111; EC 7.1.2.2, 7.2.2.1]
- XC_3678: ATP synthase beta chain [K02112; EC 7.1.2.2, 7.2.2.1]
- XC_3679: ATP synthase gamma chain [K02115]
- XC_3681: ATP synthase delta chain [K02113]
- XC_3677: ATP synthase epsilon chain [K02114]
- XC_3684: ATP synthase A chain [K02108]
- XC_3682: ATP synthase B chain [K02109]
- XC_3683: ATP synthase C chain [K02110]
- XC_0851: inorganic pyrophosphatase [K01507; EC 3.6.1.1]
- XC_3274: polyphosphate kinase [K00937; EC 2.7.4.1]
- XC_3366: transcriptional regulator [K22468; EC 2.7.4.34]

[Modules complete in this genome]
- Cytochrome bd ubiquinol oxidase (M00153)
- NADH:quinone oxidoreductase, prokaryotes (M00144)
- Succinate dehydrogenase, prokaryotes (M00149)
- Cytochrome bc1 complex respiratory unit (M00151)
- Cytochrome c oxidase, prokaryotes (M00155)
- Cytochrome o ubiquinol oxidase (M00417)
- F-type ATPase, prokaryotes and chloroplasts (M00157)
